Peptidoglycan biosynthesis in Mycobacterium paraintracellulare
Subsystem of 1138383.25 (emmamglass/ProbioticsAndWomensHealth), a genome-scale metabolic model of Mycobacterium paraintracellulare. It holds 6 reactions and 13 genes.
The model file names no subsystems; reactions are grouped by the subsystem or pathway that their identifiers have in BiGG, VMH, KEGG or MetaCyc, so a group may be only a fragment of its pathway.
Identifiers like halk:CUU95_12670 are KEGG genes, often of other species, which seem to stand in for this genome's matching genes.

- UDP-N-acetylmuramoyl-L-alanyl-D-glutamyl-L-lysine + ATP + Ala-Ala ⇌ UDP-N-acetylmuramoyl-L-alanyl-D-glutamyl-L-lysyl-D-alanyl-D-alanine + ADP + Phosphate + H+ in the cytosol. Udp-N-Acetylmuramoyl-L-Alanyl-D-Glutamyl-L-Lysine:Alanyl-D-Alanine Ligase (Adp-Forming) (EC 6.3.2.10), encoded by halk:CUU95_12670 or hmo:HM1_1592 or mid:MIP_03221 or net:Neut_0908.
- Bactoprenyl diphosphate + H2O → Phosphate + 2 H+ + Undecaprenylphosphate in the cytosol. Undecaprenyl-diphosphate phosphohydrolase (EC 3.6.1.27), encoded by pjd:Pjdr2_1285 or mit:OCO_26830 or cmb:CSW64_04910 or psed:DM292_00360 or mlo:mlr4571.
- UDPMurAc(oyl-L-Ala-D-gamma-Glu-L-Lys-D-Ala-D-Ala) + Undecaprenylphosphate ⇌ MurAc(oyl-L-Ala-D-gamma-Glu-L-Lys-D-Ala-D-Ala)-diphospho- undecaprenol + UMP in the cytosol. Udpmurac(Oyl-L-Ala-D-Gamma-Glu-L-Lys-D-Ala-D-Ala):Undecaprenyl-Phosphate Phospho-N-Acetylmuramoyl-Pentapeptide-Transferase (EC 2.7.8.13), encoded by mit:OCO_22810.
- Undecaprenylphosphate + UDP-N-acetylmuramoyl-L-alanyl-D-glutamyl-6-carboxy-L-lysyl-D-alanyl- D-alanine ⇌ UMP + Undecaprenyl-diphospho-N-acetylmuramoyl-L-alanyl-D-glutamyl-meso-2-6-diaminopimeloyl-D-alanyl-D-alanine in the cytosol. Udp-N-Acetylmuramoyl-L-Alanyl-Gamma-D-Glutamyl-Meso-2,6-Diaminopimeloyl-D-Alanyl-D-Alanine:Undecaprenyl-Phosphate Phospho-N-Acetylmuramoyl-Pentapeptide-Transferase (EC 2.7.8.13), encoded by mit:OCO_22810.
- Undecaprenyl-diphospho-N-acetylmuramoyl-L-alanyl-D-glutamyl-meso-2-6-diaminopimeloyl-D-alanyl-D-alanine + UDP-N-acetylglucosamine ⇌ Undecaprenyl-diphospho-N-acetylmuramoyl--N-acetylglucosamine-L-ala-D-glu-meso-2-6-diaminopimeloyl-D-ala-D-ala + UDP in the cytosol. Udp-N-Acetyl-D-Glucosamine:Undecaprenyl-Diphospho-N-Acetylmuramoyl-L-Alanyl-Gamma-D-Glutamyl-Meso-2,6-Diaminopimeloyl-D-Alanyl-D-Alanine 4-Beta-N-Acetylglucosaminlytransferase (EC 2.4.1.227), encoded by myo:OEM_20950 or lxy:O159_16300 or nbr:O3I_015520.
- MurAc(oyl-L-Ala-D-gamma-Glu-L-Lys-D-Ala-D-Ala)-diphospho- undecaprenol + UDP-N-acetylglucosamine ⇌ Undecaprenyl-diphospho-N-acetylmuramoyl-(N-acetylglucosamine)-L-alanyl-gamma-D-glutamyl-L-lysyl-D-alanyl-D-alanine + UDP in the cytosol. Udp-N-Acetyl-D-Glucosamine:N-Acetyl-Alpha-D-Muramyl(Oyl-L-Ala-Gamma-D-Glu-L-Lys-D-Ala-D-Ala)-Diphosphoundecaprenol 4-Beta-N-Acetylglucosaminlytransferase (EC 2.4.1.227), encoded by myo:OEM_20950 or lxy:O159_16300 or nbr:O3I_015520.